Path2Models BMID000000140518: Taurine and hypotaurine metabolism
Organism: Escherichia coli O8 (strain IAI1)
8 reactions and 18 genes.
The model assigns no subsystems; reactions are grouped by the KEGG pathway of their KEGG reaction, so a group may be only a fragment of its pathway. Arrows are two-way because the pipeline did not curate directions.

1. acetyl-CoA:phosphate acetyltransferase, EC 2.3.1.8
   CoA + acetyl phosphate(2-) ⇌ acetyl-CoA(4-) + phosphate  (intracellular)
   Genes: ECIAI1_2372 or ECIAI1_2506 or MetaCyc_GJ84_2536_MONOMER or MetaCyc_GJ84_2397_MONOMER

2. 3-Sulfo-L-alanine carboxy-lyase (taurine-forming), EC 4.1.1.-, 4.1.1.15, 4.1.1.29
   H(+) + L-cysteate(1-) ⇌ CO(2) + taurine  (intracellular)
   Genes: ECIAI1_1503 or ECIAI1_3667

3. Taurine, 2-oxoglutarate:O2 oxidoreductase (sulfite-forming), EC 1.14.11.17
   CO(2) + ammonioacetaldehyde + succinate(2-) + HSO(3)(-) ⇌ 2-oxoglutarate + taurine + dioxygen  (intracellular)
   Genes: ECIAI1_0367 or MetaCyc_GJ84_367_MONOMER

4. L-glutamate:NAD+ oxidoreductase (deaminating), EC 1.4.1.2, 1.4.1.3, 1.4.1.4
   H2O + NAD(+) + L-glutamate ⇌ H(+) + NADH(2-) + NH4(+) + 2-oxoglutarate  (intracellular)
   Genes: ECIAI1_1822 or ECIAI1_0969 or ECIAI1_3360 or ECIAI1_3361

5. L-Alanine:NAD+ oxidoreductase (deaminating), EC 1.4.1.1
   H2O + L-alanine zwitterion + NAD(+) ⇌ H(+) + NADH(2-) + NH4(+) + pyruvate  (intracellular)
   Genes: ECIAI1_2364

6. (5-L-glutamyl)-peptide:taurine 5-glutamyltransferase, EC 2.3.2.2
   taurine + (5-L-Glutamyl)-peptide ⇌ a peptide + 5-Glutamyl-taurine  (intracellular)
   Genes: ECIAI1_3591

7. 3-Sulfino-L-alanine carboxy-lyase, EC 4.1.1.15, 4.1.1.29
   H(+) + 3-sulfino-L-alanine ⇌ CO(2) + hypotaurine zwitterion  (intracellular)
   Genes: ECIAI1_1503 or ECIAI1_3667

8. ATP:acetate phosphotransferase, EC 2.7.2.1, 2.7.2.15
   acetyl phosphate(2-) + ADP ⇌ acetate + ATP  (intracellular)
   Genes: ECIAI1_2371 or MetaCyc_GJ84_1939_MONOMER or MetaCyc_GJ84_2396_MONOMER or MetaCyc_GJ84_3300_MONOMER

Genes: ECIAI1_0367, MetaCyc_GJ84_367_MONOMER, ECIAI1_2372, ECIAI1_2506, MetaCyc_GJ84_2536_MONOMER, MetaCyc_GJ84_2397_MONOMER, ECIAI1_1503, ECIAI1_3667, ECIAI1_3591, ECIAI1_2371, MetaCyc_GJ84_1939_MONOMER, MetaCyc_GJ84_2396_MONOMER, MetaCyc_GJ84_3300_MONOMER, ECIAI1_1822, ECIAI1_0969, ECIAI1_3360, ECIAI1_3361, ECIAI1_2364